Pathway: Degradation of aromatic compounds - Cyanidioschyzon merolae
KEGG pathway cme01220
Organism: Cyanidioschyzon merolae (Eukaryotes > Plants > Red algae > Bangiophyceae)
The steps and any description are KEGG's general ones. This genome's genes are matched to them by orthology.
Class: Pathway map

Microorganisms are known to be capable of degrading diverse chemical substances including man-made chemicals in the environment that are mostly aromatic compounds. This diagram illustrates combination patterns of reaction modules for biodegradation of aromatic compounds, consisting of three main types of ring dihydroxylation modules, followed by meta- or ortho-cleavage modules, together with an optional preprocessing module for converting methyl group to carboxyl group on the aromatic ring.

Reactions:
* 6-Hydroxyhexanoic acid => Adipate semialdehyde. 6-Hydroxyhexanoic acid + NADP+ <=> Adipate semialdehyde + NADPH + H+ (R05231, EC 1.1.1.2). Catalysed by alcohol dehydrogenase (NADP+): CYME_CMM296C.
* 1-Hydroxymethylnaphthalene => 1-Naphthaldehyde. 1-Hydroxymethylnaphthalene + NAD+ <=> 1-Naphthaldehyde + NADH + H+ (R06917, EC 1.1.1.1). Catalysed by S-(hydroxymethyl)glutathione dehydrogenase / alcohol dehydrogenase: CYME_CMS125C.
* (2-Naphthyl)methanol => 2-Naphthaldehyde. (2-Naphthyl)methanol + NAD+ <=> 2-Naphthaldehyde + NADH + H+ (R06927, EC 1.1.1.1). Catalysed by S-(hydroxymethyl)glutathione dehydrogenase / alcohol dehydrogenase: CYME_CMS125C.
